A KEGG organism pathway
Organism: Brevundimonas naejangsanensis (Prokaryotes > Bacteria > Alphaproteobacteria > Brevundimonas)
The steps and any description are KEGG's general ones. This genome's genes are matched to them by orthology.

## Reaction sequence 1
Step 1: Acetyl-[acyl-carrier protein] + Malonyl-[acyl-carrier protein] => Acetoacetyl-[acp]. Acetyl-[acyl-carrier protein] + Malonyl-[acyl-carrier protein] <=> Acetoacetyl-[acp] + CO2 + Acyl-carrier protein (R04355, EC 2.3.1.179, 2.3.1.41). Catalysed by 3-oxoacyl-[acyl-carrier-protein] synthase I: DA69_12960; 3-oxoacyl-[acyl-carrier-protein] synthase II: DA69_06790.
Step 2: Acetoacetyl-[acp] => (3R)-3-Hydroxybutanoyl-[acyl-carrier protein]. (3R)-3-Hydroxybutanoyl-[acyl-carrier protein] + NADP+ <=> Acetoacetyl-[acp] + NADPH + H+ (R04533, EC 1.1.1.100). Catalysed by 3-oxoacyl-[acyl-carrier protein] reductase: DA69_06800, fabG (DA69_08020), DA69_09210.
Step 3: (3R)-3-Hydroxybutanoyl-[acyl-carrier protein] => But-2-enoyl-[acyl-carrier protein]. (3R)-3-Hydroxybutanoyl-[acyl-carrier protein] <=> But-2-enoyl-[acyl-carrier protein] + H2O (R04428, EC 4.2.1.59). Catalysed by 3-hydroxyacyl-[acyl-carrier protein] dehydratase / trans-2-decenoyl-[acyl-carrier protein] isomerase: DA69_12965; 3-hydroxyacyl-[acyl-carrier-protein] dehydratase: DA69_03955.
Step 4: But-2-enoyl-[acyl-carrier protein] => Butyryl-[acp]. Butyryl-[acp] + NAD+ <=> But-2-enoyl-[acyl-carrier protein] + NADH + H+ (R04429, EC 1.3.1.9). Catalysed by enoyl-[acyl-carrier protein] reductase I: DA69_12795. Alternatively: Butyryl-[acp] + NADP+ <=> But-2-enoyl-[acyl-carrier protein] + NADPH + H+ (R04430, EC 1.3.1.10). Catalysed by enoyl-[acyl-carrier protein] reductase I: DA69_12795.
Step 5: Butyryl-[acp] + Malonyl-[acyl-carrier protein] => 3-Oxohexanoyl-[acp]. Butyryl-[acp] + Malonyl-[acyl-carrier protein] <=> 3-Oxohexanoyl-[acp] + CO2 + Acyl-carrier protein (R04952, EC 2.3.1.179, 2.3.1.41). Catalysed by 3-oxoacyl-[acyl-carrier-protein] synthase I: DA69_12960; 3-oxoacyl-[acyl-carrier-protein] synthase II: DA69_06790.
Step 6: 3-Oxohexanoyl-[acp] => (3R)-3-Hydroxyhexanoyl-[acyl-carrier protein]. (3R)-3-Hydroxyhexanoyl-[acyl-carrier protein] + NADP+ <=> 3-Oxohexanoyl-[acp] + NADPH + H+ (R04953, EC 1.1.1.100). Catalysed by 3-oxoacyl-[acyl-carrier protein] reductase: DA69_06800, fabG, DA69_09210.
Step 7: (3R)-3-Hydroxyhexanoyl-[acyl-carrier protein] => trans-Hex-2-enoyl-[acp]. (3R)-3-Hydroxyhexanoyl-[acyl-carrier protein] <=> trans-Hex-2-enoyl-[acp] + H2O (R04954, EC 4.2.1.59). Catalysed by 3-hydroxyacyl-[acyl-carrier protein] dehydratase / trans-2-decenoyl-[acyl-carrier protein] isomerase: DA69_12965; 3-hydroxyacyl-[acyl-carrier-protein] dehydratase: DA69_03955.
Step 8: trans-Hex-2-enoyl-[acp] => Hexanoyl-[acp]. Hexanoyl-[acp] + NAD+ <=> trans-Hex-2-enoyl-[acp] + NADH + H+ (R04955, EC 1.3.1.9). Catalysed by enoyl-[acyl-carrier protein] reductase I: DA69_12795. Alternatively: Hexanoyl-[acp] + NADP+ <=> trans-Hex-2-enoyl-[acp] + NADPH + H+ (R04956, EC 1.3.1.10). Catalysed by enoyl-[acyl-carrier protein] reductase I: DA69_12795.
Step 9: Hexanoyl-[acp] + Malonyl-[acyl-carrier protein] => 3-Oxooctanoyl-[acp]. Hexanoyl-[acp] + Malonyl-[acyl-carrier protein] <=> 3-Oxooctanoyl-[acp] + CO2 + Acyl-carrier protein (R04957, EC 2.3.1.179, 2.3.1.41). Catalysed by 3-oxoacyl-[acyl-carrier-protein] synthase I: DA69_12960; 3-oxoacyl-[acyl-carrier-protein] synthase II: DA69_06790.
Step 10: 3-Oxooctanoyl-[acp] => (3R)-3-Hydroxyoctanoyl-[acyl-carrier protein]. (3R)-3-Hydroxyoctanoyl-[acyl-carrier protein] + NADP+ <=> 3-Oxooctanoyl-[acp] + NADPH + H+ (R04536, EC 1.1.1.100). Catalysed by 3-oxoacyl-[acyl-carrier protein] reductase: DA69_06800, fabG, DA69_09210.
Step 11: (3R)-3-Hydroxyoctanoyl-[acyl-carrier protein] => trans-Oct-2-enoyl-[acp]. (3R)-3-Hydroxyoctanoyl-[acyl-carrier protein] <=> trans-Oct-2-enoyl-[acp] + H2O (R04537, EC 4.2.1.59). Catalysed by 3-hydroxyacyl-[acyl-carrier protein] dehydratase / trans-2-decenoyl-[acyl-carrier protein] isomerase: DA69_12965; 3-hydroxyacyl-[acyl-carrier-protein] dehydratase: DA69_03955.
Step 12: trans-Oct-2-enoyl-[acp] => Octanoyl-[acp]. Octanoyl-[acp] + NAD+ <=> trans-Oct-2-enoyl-[acp] + NADH + H+ (R04958, EC 1.3.1.9). Catalysed by enoyl-[acyl-carrier protein] reductase I: DA69_12795. Alternatively: Octanoyl-[acp] + NADP+ <=> trans-Oct-2-enoyl-[acp] + NADPH + H+ (R04959, EC 1.3.1.10). Catalysed by enoyl-[acyl-carrier protein] reductase I: DA69_12795.
Step 13: Octanoyl-[acp] + Malonyl-[acyl-carrier protein] => 3-Oxodecanoyl-[acp]. Octanoyl-[acp] + Malonyl-[acyl-carrier protein] <=> 3-Oxodecanoyl-[acp] + CO2 + Acyl-carrier protein (R04960, EC 2.3.1.179, 2.3.1.41). Catalysed by 3-oxoacyl-[acyl-carrier-protein] synthase I: DA69_12960; 3-oxoacyl-[acyl-carrier-protein] synthase II: DA69_06790.
Step 14: 3-Oxodecanoyl-[acp] => (3R)-3-Hydroxydecanoyl-[acyl-carrier protein]. (3R)-3-Hydroxydecanoyl-[acyl-carrier protein] + NADP+ <=> 3-Oxodecanoyl-[acp] + NADPH (R04534, EC 1.1.1.100). Catalysed by 3-oxoacyl-[acyl-carrier protein] reductase: DA69_06800, fabG, DA69_09210.
Step 15: (3R)-3-Hydroxydecanoyl-[acyl-carrier protein] => trans-Dec-2-enoyl-[acp]. (3R)-3-Hydroxydecanoyl-[acyl-carrier protein] <=> trans-Dec-2-enoyl-[acp] + H2O (R04535, EC 4.2.1.59). Catalysed by 3-hydroxyacyl-[acyl-carrier protein] dehydratase / trans-2-decenoyl-[acyl-carrier protein] isomerase: DA69_12965; 3-hydroxyacyl-[acyl-carrier-protein] dehydratase: DA69_03955.
Step 16: trans-Dec-2-enoyl-[acp] => Decanoyl-[acp]. Decanoyl-[acp] + NAD+ <=> trans-Dec-2-enoyl-[acp] + NADH + H+ (R04961, EC 1.3.1.9). Catalysed by enoyl-[acyl-carrier protein] reductase I: DA69_12795. Alternatively: Decanoyl-[acp] + NADP+ <=> trans-Dec-2-enoyl-[acp] + NADPH + H+ (R04962, EC 1.3.1.10). Catalysed by enoyl-[acyl-carrier protein] reductase I: DA69_12795.
Step 17: Decanoyl-[acp] + Malonyl-[acyl-carrier protein] => 3-Oxododecanoyl-[acp]. Decanoyl-[acp] + Malonyl-[acyl-carrier protein] <=> 3-Oxododecanoyl-[acp] + CO2 + Acyl-carrier protein (R04963, EC 2.3.1.179, 2.3.1.41). Catalysed by 3-oxoacyl-[acyl-carrier-protein] synthase I: DA69_12960; 3-oxoacyl-[acyl-carrier-protein] synthase II: DA69_06790.
Step 18: 3-Oxododecanoyl-[acp] => (3R)-3-Hydroxydodecanoyl-[acyl-carrier protein]. (3R)-3-Hydroxydodecanoyl-[acyl-carrier protein] + NADP+ <=> 3-Oxododecanoyl-[acp] + NADPH + H+ (R04964, EC 1.1.1.100). Catalysed by 3-oxoacyl-[acyl-carrier protein] reductase: DA69_06800, fabG, DA69_09210.
Step 19: (3R)-3-Hydroxydodecanoyl-[acyl-carrier protein] => trans-Dodec-2-enoyl-[acp]. (3R)-3-Hydroxydodecanoyl-[acyl-carrier protein] <=> trans-Dodec-2-enoyl-[acp] + H2O (R04965, EC 4.2.1.59). Catalysed by 3-hydroxyacyl-[acyl-carrier protein] dehydratase / trans-2-decenoyl-[acyl-carrier protein] isomerase: DA69_12965; 3-hydroxyacyl-[acyl-carrier-protein] dehydratase: DA69_03955.
Step 20: trans-Dodec-2-enoyl-[acp] => Dodecanoyl-[acyl-carrier protein]. Dodecanoyl-[acyl-carrier protein] + NAD+ <=> trans-Dodec-2-enoyl-[acp] + NADH + H+ (R04724, EC 1.3.1.9). Catalysed by enoyl-[acyl-carrier protein] reductase I: DA69_12795. Alternatively: Dodecanoyl-[acyl-carrier protein] + NADP+ <=> trans-Dodec-2-enoyl-[acp] + NADPH + H+ (R04725, EC 1.3.1.10). Catalysed by enoyl-[acyl-carrier protein] reductase I: DA69_12795.
Step 21: Dodecanoyl-[acyl-carrier protein] + Malonyl-[acyl-carrier protein] => 3-Oxotetradecanoyl-[acp]. Dodecanoyl-[acyl-carrier protein] + Malonyl-[acyl-carrier protein] <=> 3-Oxotetradecanoyl-[acp] + CO2 + Acyl-carrier protein (R04726, EC 2.3.1.179, 2.3.1.41). Catalysed by 3-oxoacyl-[acyl-carrier-protein] synthase I: DA69_12960; 3-oxoacyl-[acyl-carrier-protein] synthase II: DA69_06790.
Step 22: 3-Oxotetradecanoyl-[acp] => (3R)-3-Hydroxytetradecanoyl-[acyl-carrier protein]. (3R)-3-Hydroxytetradecanoyl-[acyl-carrier protein] + NADP+ <=> 3-Oxotetradecanoyl-[acp] + NADPH + H+ (R04566, EC 1.1.1.100). Catalysed by 3-oxoacyl-[acyl-carrier protein] reductase: DA69_06800, fabG, DA69_09210.
Step 23: (3R)-3-Hydroxytetradecanoyl-[acyl-carrier protein] => trans-Tetradec-2-enoyl-[acp]. (3R)-3-Hydroxytetradecanoyl-[acyl-carrier protein] <=> trans-Tetradec-2-enoyl-[acp] + H2O (R04568, EC 4.2.1.59). Catalysed by 3-hydroxyacyl-[acyl-carrier protein] dehydratase / trans-2-decenoyl-[acyl-carrier protein] isomerase: DA69_12965; 3-hydroxyacyl-[acyl-carrier-protein] dehydratase: DA69_03955.
Step 24: trans-Tetradec-2-enoyl-[acp] => Tetradecanoyl-[acp]. Tetradecanoyl-[acp] + NAD+ <=> trans-Tetradec-2-enoyl-[acp] + NADH + H+ (R04966, EC 1.3.1.9). Catalysed by enoyl-[acyl-carrier protein] reductase I: DA69_12795. Alternatively: Tetradecanoyl-[acp] + NADP+ <=> trans-Tetradec-2-enoyl-[acp] + NADPH + H+ (R04967, EC 1.3.1.10). Catalysed by enoyl-[acyl-carrier protein] reductase I: DA69_12795.
Step 25: Tetradecanoyl-[acp] + Malonyl-[acyl-carrier protein] => 3-Oxohexadecanoyl-[acp]. Tetradecanoyl-[acp] + Malonyl-[acyl-carrier protein] <=> 3-Oxohexadecanoyl-[acp] + CO2 + Acyl-carrier protein (R04968, EC 2.3.1.179, 2.3.1.41). Catalysed by 3-oxoacyl-[acyl-carrier-protein] synthase I: DA69_12960; 3-oxoacyl-[acyl-carrier-protein] synthase II: DA69_06790.
Step 26: 3-Oxohexadecanoyl-[acp] => (3R)-3-Hydroxypalmitoyl-[acyl-carrier protein]. (3R)-3-Hydroxypalmitoyl-[acyl-carrier protein] + NADP+ <=> 3-Oxohexadecanoyl-[acp] + NADPH + H+ (R04543, EC 1.1.1.100). Catalysed by 3-oxoacyl-[acyl-carrier protein] reductase: DA69_06800, fabG, DA69_09210.
Step 27: (3R)-3-Hydroxypalmitoyl-[acyl-carrier protein] => trans-Hexadec-2-enoyl-[acp]. (3R)-3-Hydroxypalmitoyl-[acyl-carrier protein] <=> trans-Hexadec-2-enoyl-[acp] + H2O (R04544, EC 4.2.1.59). Catalysed by 3-hydroxyacyl-[acyl-carrier protein] dehydratase / trans-2-decenoyl-[acyl-carrier protein] isomerase: DA69_12965; 3-hydroxyacyl-[acyl-carrier-protein] dehydratase: DA69_03955.
Step 28: trans-Hexadec-2-enoyl-[acp] => Hexadecanoyl-[acp]. Hexadecanoyl-[acp] + NAD+ <=> trans-Hexadec-2-enoyl-[acp] + NADH + H+ (R04969, EC 1.3.1.9). Catalysed by enoyl-[acyl-carrier protein] reductase I: DA69_12795. Alternatively: Hexadecanoyl-[acp] + NADP+ <=> trans-Hexadec-2-enoyl-[acp] + NADPH + H+ (R04970, EC 1.3.1.10). Catalysed by enoyl-[acyl-carrier protein] reductase I: DA69_12795.

## Reaction sequence 2 (genes listed for only part of it)
Step 1: Palmitoyl-CoA => trans-Hexadec-2-enoyl-CoA. Palmitoyl-CoA + FAD <=> trans-Hexadec-2-enoyl-CoA + FADH2 (R01279, EC 1.3.8.7, 1.3.8.8). Catalysed by acyl-CoA dehydrogenase: DA69_03710; long-chain-acyl-CoA dehydrogenase: DA69_00335.
Step 2: trans-Hexadec-2-enoyl-CoA <=> (S)-3-Hydroxyhexadecanoyl-CoA. (S)-3-Hydroxyhexadecanoyl-CoA <=> trans-Hexadec-2-enoyl-CoA + H2O (R04738, EC 4.2.1.17). Catalysed by 3-hydroxyacyl-CoA dehydrogenase / enoyl-CoA hydratase / 3-hydroxybutyryl-CoA epimerase: DA69_13495.
Step 3: (S)-3-Hydroxyhexadecanoyl-CoA <=> 3-Oxopalmitoyl-CoA. (S)-3-Hydroxyhexadecanoyl-CoA + NAD+ <=> 3-Oxopalmitoyl-CoA + NADH + H+ (R04737, EC 1.1.1.35). Catalysed by 3-hydroxyacyl-CoA dehydrogenase / enoyl-CoA hydratase / 3-hydroxybutyryl-CoA epimerase: DA69_13495.
Step 4: 3-Oxopalmitoyl-CoA <=> Tetradecanoyl-CoA + Acetyl-CoA. Reaction R03991. No gene is listed for this step.
Step 5: Tetradecanoyl-CoA => trans-Tetradec-2-enoyl-CoA. Tetradecanoyl-CoA + FAD <=> trans-Tetradec-2-enoyl-CoA + FADH2 (R03990, EC 1.3.8.7, 1.3.8.8). Catalysed by acyl-CoA dehydrogenase: DA69_03710; long-chain-acyl-CoA dehydrogenase: DA69_00335.
Step 6: trans-Tetradec-2-enoyl-CoA <=> (S)-3-Hydroxytetradecanoyl-CoA. (S)-3-Hydroxytetradecanoyl-CoA <=> trans-Tetradec-2-enoyl-CoA + H2O (R04740, EC 4.2.1.17). Catalysed by 3-hydroxyacyl-CoA dehydrogenase / enoyl-CoA hydratase / 3-hydroxybutyryl-CoA epimerase: DA69_13495.
Step 7: (S)-3-Hydroxytetradecanoyl-CoA <=> 3-Oxotetradecanoyl-CoA. (S)-3-Hydroxytetradecanoyl-CoA + NAD+ <=> 3-Oxotetradecanoyl-CoA + NADH (R04739, EC 1.1.1.35). Catalysed by 3-hydroxyacyl-CoA dehydrogenase / enoyl-CoA hydratase / 3-hydroxybutyryl-CoA epimerase: DA69_13495.
Step 8: 3-Oxotetradecanoyl-CoA <=> Lauroyl-CoA + Acetyl-CoA. Reaction R03858. No gene is listed for this step.
Step 9: Lauroyl-CoA => 2-trans-Dodecenoyl-CoA. Lauroyl-CoA + FAD <=> 2-trans-Dodecenoyl-CoA + FADH2 (R03857, EC 1.3.8.7, 1.3.8.8). Catalysed by acyl-CoA dehydrogenase: DA69_03710; long-chain-acyl-CoA dehydrogenase: DA69_00335.
Step 10: 2-trans-Dodecenoyl-CoA <=> (S)-3-Hydroxydodecanoyl-CoA. (S)-3-Hydroxydodecanoyl-CoA <=> 2-trans-Dodecenoyl-CoA + H2O (R04170, EC 4.2.1.17). Catalysed by 3-hydroxyacyl-CoA dehydrogenase / enoyl-CoA hydratase / 3-hydroxybutyryl-CoA epimerase: DA69_13495.
Step 11: (S)-3-Hydroxydodecanoyl-CoA <=> 3-Oxododecanoyl-CoA. (S)-3-Hydroxydodecanoyl-CoA + NAD+ <=> 3-Oxododecanoyl-CoA + NADH + H+ (R04741, EC 1.1.1.35). Catalysed by 3-hydroxyacyl-CoA dehydrogenase / enoyl-CoA hydratase / 3-hydroxybutyryl-CoA epimerase: DA69_13495.
Step 12: 3-Oxododecanoyl-CoA <=> Decanoyl-CoA + Acetyl-CoA. Reaction R04742. No gene is listed for this step.
Step 13: Decanoyl-CoA => trans-Dec-2-enoyl-CoA. Decanoyl-CoA + FAD <=> trans-Dec-2-enoyl-CoA + FADH2 (R04754, EC 1.3.8.7, 1.3.8.8). Catalysed by acyl-CoA dehydrogenase: DA69_03710; long-chain-acyl-CoA dehydrogenase: DA69_00335.
Step 14: trans-Dec-2-enoyl-CoA <=> (S)-Hydroxydecanoyl-CoA. (S)-Hydroxydecanoyl-CoA <=> trans-Dec-2-enoyl-CoA + H2O (R04744, EC 4.2.1.17). Catalysed by 3-hydroxyacyl-CoA dehydrogenase / enoyl-CoA hydratase / 3-hydroxybutyryl-CoA epimerase: DA69_13495.
Step 15: (S)-Hydroxydecanoyl-CoA <=> 3-Oxodecanoyl-CoA. Reaction R04743. No gene is listed for this step.
Step 16: 3-Oxodecanoyl-CoA <=> Octanoyl-CoA + Acetyl-CoA. Reaction R03778. No gene is listed for this step.
Step 17: Octanoyl-CoA => trans-Oct-2-enoyl-CoA. Octanoyl-CoA + FAD <=> trans-Oct-2-enoyl-CoA + FADH2 (R03777, EC 1.3.8.7, 1.3.8.8). Catalysed by acyl-CoA dehydrogenase: DA69_03710; long-chain-acyl-CoA dehydrogenase: DA69_00335.
Step 18: trans-Oct-2-enoyl-CoA <=> (S)-3-Hydroxyoctanoyl-CoA. (S)-3-Hydroxyoctanoyl-CoA <=> trans-Oct-2-enoyl-CoA + H2O (R04746, EC 4.2.1.17). Catalysed by 3-hydroxyacyl-CoA dehydrogenase / enoyl-CoA hydratase / 3-hydroxybutyryl-CoA epimerase: DA69_13495.
Step 19: (S)-3-Hydroxyoctanoyl-CoA <=> 3-Oxooctanoyl-CoA. (S)-3-Hydroxyoctanoyl-CoA + NAD+ <=> 3-Oxooctanoyl-CoA + NADH + H+ (R04745, EC 1.1.1.35). Catalysed by 3-hydroxyacyl-CoA dehydrogenase / enoyl-CoA hydratase / 3-hydroxybutyryl-CoA epimerase: DA69_13495.
Step 20: 3-Oxooctanoyl-CoA <=> Hexanoyl-CoA + Acetyl-CoA. Reaction R04747. No gene is listed for this step.
Step 21: Hexanoyl-CoA => trans-Hex-2-enoyl-CoA. Hexanoyl-CoA + FAD <=> trans-Hex-2-enoyl-CoA + FADH2 (R04751, EC 1.3.8.7, 1.3.8.8). Catalysed by acyl-CoA dehydrogenase: DA69_03710; long-chain-acyl-CoA dehydrogenase: DA69_00335.
Step 22: trans-Hex-2-enoyl-CoA <=> (S)-Hydroxyhexanoyl-CoA. (S)-Hydroxyhexanoyl-CoA <=> trans-Hex-2-enoyl-CoA + H2O (R04749, EC 4.2.1.17). Catalysed by 3-hydroxyacyl-CoA dehydrogenase / enoyl-CoA hydratase / 3-hydroxybutyryl-CoA epimerase: DA69_13495.
Step 23: (S)-Hydroxyhexanoyl-CoA <=> 3-Oxohexanoyl-CoA. (S)-Hydroxyhexanoyl-CoA + NAD+ <=> 3-Oxohexanoyl-CoA + NADH + H+ (R04748, EC 1.1.1.35). Catalysed by 3-hydroxyacyl-CoA dehydrogenase / enoyl-CoA hydratase / 3-hydroxybutyryl-CoA epimerase: DA69_13495.
Step 24: 3-Oxohexanoyl-CoA <=> Butanoyl-CoA + Acetyl-CoA. Acetyl-CoA + Butanoyl-CoA <=> CoA + 3-Oxohexanoyl-CoA (R01177, EC 2.3.1.9). Catalysed by acetyl-CoA C-acetyltransferase: DA69_05990, DA69_08300, DA69_13500, DA69_13965.
Step 25: Butanoyl-CoA <=> Crotonoyl-CoA. Butanoyl-CoA + FAD <=> FADH2 + Crotonoyl-CoA (R01175, EC 1.3.8.7). Catalysed by acyl-CoA dehydrogenase: DA69_03710.
Step 26: Crotonoyl-CoA <=> (S)-3-Hydroxybutanoyl-CoA. (S)-3-Hydroxybutanoyl-CoA <=> Crotonoyl-CoA + H2O (R03026, EC 4.2.1.17). Catalysed by 3-hydroxyacyl-CoA dehydrogenase / enoyl-CoA hydratase / 3-hydroxybutyryl-CoA epimerase: DA69_13495.
Step 27: (S)-3-Hydroxybutanoyl-CoA <=> Acetoacetyl-CoA. (S)-3-Hydroxybutanoyl-CoA + NAD+ <=> Acetoacetyl-CoA + NADH + H+ (R01975, EC 1.1.1.35). Catalysed by 3-hydroxyacyl-CoA dehydrogenase / enoyl-CoA hydratase / 3-hydroxybutyryl-CoA epimerase: DA69_13495.
Step 28: Acetoacetyl-CoA <=> Acetyl-CoA. 2 Acetyl-CoA <=> CoA + Acetoacetyl-CoA (R00238, EC 2.3.1.9). Catalysed by acetyl-CoA C-acetyltransferase: DA69_05990, DA69_08300, DA69_13500, DA69_13965.

## Reaction sequence 3 (genes listed for only part of it)
Step 1: Acetyl-CoA => Malonyl-CoA. ATP + Acetyl-CoA + HCO3- <=> ADP + Orthophosphate + Malonyl-CoA (R00742, EC 6.4.1.2). Catalysed by acetyl-CoA carboxylase, biotin carboxylase subunit: DA69_06605; acetyl-CoA carboxylase carboxyl transferase subunit alpha: DA69_04760; acetyl-CoA carboxylase carboxyl transferase subunit beta: DA69_13265; acetyl-CoA carboxylase biotin carboxyl carrier protein: DA69_06600.
Step 2: Malonyl-CoA => Malonyl-[acyl-carrier protein]. Malonyl-CoA + Acyl-carrier protein <=> CoA + Malonyl-[acyl-carrier protein] (R01626, EC 2.3.1.39). Catalysed by [acyl-carrier-protein] S-malonyltransferase: DA69_06805.
Step 3: From the substrate of step 1: Acetyl-CoA => Acetyl-[acyl-carrier protein]. Reaction R01624. No gene is listed for this step.
Step 4: Acetyl-[acyl-carrier protein] + Malonyl-[acyl-carrier protein] => Acetoacetyl-[acp]. Reaction R04355 (DA69_12960, DA69_06790), as in step 1 of reaction sequence 1.
- Alternative to steps 3-4: Acetyl-CoA + Malonyl-[acyl-carrier protein] => Acetoacetyl-[acp]. Acetyl-CoA + Malonyl-[acyl-carrier protein] <=> Acetoacetyl-[acp] + CoA + CO2 (R10707, EC 2.3.1.180). Catalysed by 3-oxoacyl-[acyl-carrier-protein] synthase III: DA69_05540, DA69_10175.

## Further reactions
- Hexadecanoic acid => Palmitoyl-CoA. ATP + Hexadecanoic acid + CoA <=> AMP + Palmitoyl-CoA + Diphosphate (R01280, EC 6.2.1.3). Catalysed by long-chain-fatty-acid---CoA ligase: DA69_03135.
- Hexadecanoyl-[acp] => 3-Oxostearoyl-[acp]. Hexadecanoyl-[acp] + Malonyl-[acyl-carrier protein] <=> 3-Oxostearoyl-[acp] + Acyl-carrier protein + CO2 (R07762, EC 2.3.1.179, 2.3.1.41). Catalysed by 3-oxoacyl-[acyl-carrier-protein] synthase I: DA69_12960; 3-oxoacyl-[acyl-carrier-protein] synthase II: DA69_06790.
- 3-Oxostearoyl-[acp] => (3R)-3-Hydroxyoctadecanoyl-[acyl-carrier protein]. 3-Oxostearoyl-[acp] + NADPH + H+ <=> (3R)-3-Hydroxyoctadecanoyl-[acyl-carrier protein] + NADP+ (R07763, EC 1.1.1.100). Catalysed by 3-oxoacyl-[acyl-carrier protein] reductase: DA69_06800, fabG, DA69_09210.
- (3R)-3-Hydroxyoctadecanoyl-[acyl-carrier protein] => (2E)-Octadecenoyl-[acp]. (3R)-3-Hydroxyoctadecanoyl-[acyl-carrier protein] <=> (2E)-Octadecenoyl-[acp] + H2O (R07764, EC 2.3.1.-, 4.2.1.-). Catalysed by 3-hydroxyacyl-[acyl-carrier-protein] dehydratase: DA69_03955.
- (2E)-Octadecenoyl-[acp] => Octadecanoyl-[acyl-carrier protein]. (2E)-Octadecenoyl-[acp] + NADH + H+ <=> Octadecanoyl-[acyl-carrier protein] + NAD+ (R07765, EC 1.3.1.9). Catalysed by enoyl-[acyl-carrier protein] reductase I: DA69_12795.

The pathway described above: Fatty acid metabolism - Brevundimonas naejangsanensis
KEGG pathway bne01212
Class: Pathway map

## Modules complete in this genome
- beta-Oxidation, acyl-CoA synthesis (M00086)
- Fatty acid biosynthesis, initiation (M00082)
- Fatty acid biosynthesis, elongation (M00083)
- beta-Oxidation (M00087)
